iAB_RBC_283_20260219_2736 (ranaabarghout/kinGEMs), a genome-scale metabolic model of an organism or community that the file does not name: subsystems with one or two reactions
The model file names no subsystems; reactions are grouped by the subsystem or pathway that their identifiers have in BiGG, VMH, KEGG or MetaCyc, so a group may be only a fragment of its pathway.

- N-Acetyl-D-glucosamine + ATP => N-Acetyl-D-glucosamine 6-phosphate + ADP + H+ in the cytosol. N-acetylglucosamine kinase (EC 2.7.1.59), encoded by NAGK.
Subsystem: Murein Recycling

- FAD + H2O => AMP + FMN + 2 H+ in the cytosol. FAD diphosphatase (EC 3.6.1.18, 3.6.1.9), encoded by ENPP1.
- FMN + H2O => Phosphate + Riboflavin in the cytosol. Acid phosphatase (FMN) (EC 3.1.3.102, 3.1.3.2), encoded by ACP1 or ACP1 or ACP1.
Subsystem: Riboflavin metabolism

- 2 Hydrogen peroxide => 2 H2O + O2 in the cytosol. Catalase (EC 1.11.1.21, 1.11.1.6), encoded by CAT.
Subsystem: ROS Detoxification

- AMP + H2O + H+ => IMP + Ammonium in the cytosol. Adenosine monophosphate deaminase (EC 3.5.4.17, 3.5.4.6), encoded by AMPD3.
- P1,P4-Bis(5'-adenosyl) tetraphosphate + H2O => AMP + ATP + 2 H+ in the cytosol. Ap4A hydrolase, asymmetrically (EC 3.6.1.61, 3.6.1.17), encoded by NUDT2 or NUDT2 or NUDT2.
Subsystem: Nucleotides

- L-Arginine + H2O => Ornithine + Urea in the cytosol. Arginase (EC 3.5.3.1), encoded by ARG1.
- S-Adenosylmethioninamine + Spermidine => 5-Methylthioadenosine + H+ + Spermine in the cytosol. Spermine synthase (EC 2.5.1.22, 2.5.1.16), encoded by SMS.
Subsystem: Urea cycle/amino group metabolism

- NADH => H+ + NAD+ in the cytosol. Demand NADH (EC 1.8.1.15), no gene assigned.
Subsystem: '

- 2,3-diketo-5-methylthio-1-phosphopentane + H2O => 1,2-Dihydroxy-5-(methylthio)pent-1-en-3-one + Phosphate in the cytosol. Enolase-phosphatase E1 (EC 3.1.3.77), encoded by ENOPH1.
- 1,2-Dihydroxy-5-(methylthio)pent-1-en-3-one + O2 => 2-keto-4-methylthiobutyrate + Formate + 2 H+ in the cytosol. 1;2-dihydroxy-3-keto-5-methylthiopentene dioxygenase (EC 1.13.11.54), encoded by ADI1.
Subsystem: Methionine Salvage

- CO2 + H2O => H+ + Bicarbonate in the cytosol. HCO3 equilibration reaction (EC 4.2.1.1), encoded by CA1 or CA2 or CA3.
Subsystem: Butanoate metabolism

- D-Galactose + H+ + NADPH => Galactitol + NADP+ in the cytosol. D-Galactose:NADP+ 1-oxidoreductase (EC 1.1.1.21), encoded by AKR1A1 or AKR1A1 or AKR1B1.
- Alpha-D-Galactose 1-phosphate + H+ + UTP => Diphosphate + UDPgalactose in the cytosol. Galactose 1 phosphate uridylyltransferase (EC 2.7.7.10, 2.7.7.64), encoded by GALT or GALT or GALT.
Subsystem: Galactose metabolism

- ATP + L-Glutamate + Ammonium => ADP + L-Glutamine + H+ + Phosphate in the cytosol. Glutamine synthetase (EC 6.3.1.2), encoded by GLUL.
Subsystem: Glutamate metabolism

- H2O + Leukotriene A4 cytosol => Leukotriene B4(1-) in the cytosol. Leukotriene A-4 hydrolase (EC 3.3.2.6), encoded by LTA4H.
Subsystem: EICOSANOID METABOLISM

- Dehydroascorbate + 2 Reduced glutathione => L-Ascorbate + Oxidized glutathione in the cytosol. Glutathione dehydrogenase (dehydroascorbate reductase) (EC 1.8.5.1), no gene assigned.
Subsystem: Ascorbate and aldarate metabolism

- L-Malate + NADP+ => CO2 + NADPH + Pyruvate in the cytosol. Malic enzyme (NADP) (EC 1.1.1.40), encoded by ME1.
- H2O + Diphosphate => H+ + 2 Phosphate in the cytosol. Inorganic diphosphatase (EC 3.6.1.1), encoded by PPA2 or PPA2 or PPA2 or PPA2.
Subsystem: Anaplerotic Reactions

- 2-Oxoglutarate + L-Phenylalanine => L-Glutamate + Phenylpyruvate in the cytosol. Phenylalanine transaminase (EC 2.6.1.57, 2.6.1.5, 2.6.1.9, 2.6.1.1), encoded by GOT1.
Subsystem: Tyrosine, Tryptophan, and Phenylalanine Metabolism

- ATP + Alpha-D-Ribose 5-phosphate => AMP + H+ + 5-Phospho-alpha-D-ribose 1-diphosphate in the cytosol. Phosphoribosylpyrophosphate synthetase (EC 2.7.6.1), encoded by PRPS1L1 or PRPS1L1 or PRPS1.
Subsystem: Histidine metabolism

- H2O + O2 + Pyridoxal => 4-Pyridoxate + Hydrogen peroxide in the cytosol. Pyridoxal dehydrogenase (EC 1.2.3.8), encoded by AOX1.
Subsystem: Vitamin B6 metabolism